Purine metabolism in Ralstonia solanacearum (strain Po82)
Subsystem of Path2Models BMID000000142090, a genome-scale metabolic model of Ralstonia solanacearum (strain Po82). It holds 85 reactions and 65 genes.
The model assigns no subsystems; reactions are grouped by the KEGG pathway of their KEGG reaction, so a group may be only a fragment of its pathway. Arrows are two-way because the pipeline did not curate directions.

reaction | equation | compartment | EC | gene rule | PMID
MNXR4545_i: ATP:pyruvate 2-O-phosphotransferase | pyruvate + ATP <=> H(+) + ADP + phosphoenolpyruvate | intracellular | 2.7.1.40 | RSPO_c00175 or RSPO_c02791 or RSPO_c02158 or RSPO_c01928 | -
MNXR59149_i: GTP:pyruvate 2-O-phosphotransferase | H(+) + pyruvate + GTP <=> H(+) + GDP(2-) + phosphoenolpyruvate | intracellular | 2.7.1.40 | RSPO_c00175 or RSPO_c02791 or RSPO_c02158 | -
MNXR55888_i: 2'-Deoxyguanosine 5'-diphosphate:oxidized-thioredoxin 2'-oxidoreductase | thioredoxin + GDP(2-) <=> thioredoxin disulfide + H2O + dGDP | intracellular | 1.17.4.1 | RSPO_c00703 or RSPO_c00704 | -
MNXR55214_i: ATP:dGMP phosphotransferase | dGDP + ADP <=> ATP + dGMP(2-) | intracellular | 2.7.4.12, 2.7.4.8 | RSPO_c01299 | -
MNXR3881_i: 2'-Deoxyguanosine 5'-monophosphate phosphohydrolase | H2O + dGMP(2-) <=> 2'-deoxyguanosine + phosphate | intracellular | 3.1.3.2, 3.1.3.31, 3.1.3.5, 3.1.3.6, 3.6.1.11 | RSPO_c02165 | -
MNXR3905_i: dGTP triphosphohydrolase | H2O + dGTP(3-) <=> H(+) + triphosphate(4-) + 2'-deoxyguanosine | intracellular | 3.1.5.1 | RSPO_c00531 | -
MNXR1527_i: ATP:deoxyguanosine 5'-phosphotransferase | H(+) + dGMP(2-) + ADP <=> ATP + 2'-deoxyguanosine | intracellular | 2.7.1.113, 2.7.1.74 | RSPO_c02165 | -
MNXR3894_i: 2'-Deoxyguanosine 5'-triphosphate diphosphohydrolase | H2O + dGTP(3-) <=> H(+) + diphosphate(3-) + dGMP(2-) | intracellular | 3.5.4.25, 3.6.1.-, 3.6.1.19, 3.6.1.23, 3.6.1.55, 3.6.1.56 | RSPO_c01294 | -
MNXR55597_i: 5-phosphoribosylamine:diphosphate phospho-alpha-D-ribosyltransferase (glutamate-amidating) | H2O + L-glutamine zwitterion + 5-phosphoribosyl diphosphate <=> diphosphate(3-) + 5-phosphonato-D-ribosylaminium(1-) + L-glutamate | intracellular | 2.4.2.14 | RSPO_c01464 | -
MNXR32727_i: Xanthosine-5'-phosphate:L-glutamine amido-ligase (AMP-forming) | H2O + 5'-xanthylate(2-) + ATP + L-glutamine zwitterion <=> 2 H(+) + diphosphate(3-) + GMP(3-) + AMP + L-glutamate | intracellular | 6.3.4.1, 6.3.5.2 | RSPO_c01918 or RSPO_c02213 | -
MNXR55855_i: 5'-Phosphoribosylformylglycinamide:L-glutamine amido-ligase (ADP-forming) | H2O + ATP + L-glutamine zwitterion + N(2)-formyl-N(1)-(5-phospho-D-ribosyl)glycinamide(2-) <=> H(+) + 2-(Formamido)-N1-(5-prime-phosphoribosyl)acetamidine + ADP + L-glutamate + phosphate | intracellular | 6.3.5.3 | RSPO_c01760 | -
MNXR55853_i: 2-(Formamido)-N1-(5-phosphoribosyl)acetamidine cyclo-ligase (ADP-forming) | H(+) + ATP + 2-(Formamido)-N1-(5-prime-phosphoribosyl)acetamidine <=> H(+) + 5-amino-1-(5-phosphonato-D-ribosyl)imidazol-3-ium + ADP + phosphate | intracellular | 6.3.3.1 | RSPO_c00879 | -
MNXR590_i: 5-amino-1-(5-phospho-D-ribosyl)imidazole:carbon-dioxide ligase (ADP-forming) | 2 H(+) + 5-carboxylatoamino-1-(5-O-phosphonato-D-ribosyl)imidazole(3-) + ADP + phosphate <=> ATP + 5-amino-1-(5-phosphonato-D-ribosyl)imidazol-3-ium + bicarbonate | intracellular | 6.3.4.18 | RSPO_c02787 | -
MNXR2788_i: Xanthosine-5'-phosphate:ammonia ligase (AMP-forming) | 2 H(+) + diphosphate(3-) + GMP(3-) + AMP <=> NH4(+) + 5'-xanthylate(2-) + ATP | intracellular | 6.3.4.1, 6.3.5.2 | RSPO_c01918 or RSPO_c02213 | -
MNXR1403_i: Deoxyadenosine aminohydrolase | H(+) + H2O + 2'-deoxyadenosine <=> NH4(+) + 2'-deoxyinosine | intracellular | 3.5.4.17, 3.5.4.4 | RSPO_c01335 | -
MNXR466_i: Adenosine aminohydrolase | H(+) + H2O + adenosine <=> NH4(+) + inosine | intracellular | 3.5.4.4 | RSPO_c01335 | -
MNXR3873_i: Inosine 5'-monophosphate phosphohydrolase | inosine + phosphate <=> IMP(2-) + H2O | intracellular | 3.1.3.1, 3.1.3.31, 3.1.3.5 | RSPO_c02165 | -
MNXR54990_i: IMP:L-aspartate ligase (GDP-forming) | H(+) + IMP(2-) + L-aspartate(1-) + GTP <=> 2 H(+) + GDP(2-) + N(6)-(1,2-dicarboxylatoethyl)-AMP(4-) + phosphate | intracellular | 6.3.4.4 | RSPO_c02142 | -
MNXR514_i: N6-(1,2-dicarboxyethyl)AMP AMP-lyase (fumarate-forming) | AMP + fumarate(2-) <=> N(6)-(1,2-dicarboxylatoethyl)-AMP(4-) | intracellular | 4.3.2.2 | RSPO_c00781 | -
MNXR55568_i: ATP:GMP phosphotransferase | H(+) + GMP(3-) + ATP <=> GDP(2-) + ADP | intracellular | 2.7.4.8 | RSPO_c01299 | -
MNXR59154_i: polyribonucleotide:phosphate guanylyltransferase | A 3'-phosphopolynucleotide + phosphate <=> GDP(2-) + A 3'-phosphopolynucleotide | intracellular | 2.7.7.8 | RSPO_c01367 | -
MNXR59152_i: polyribonucleotide:phosphate adenylyltransferase | A 3'-phosphopolynucleotide + phosphate <=> A 3'-phosphopolynucleotide + ADP | intracellular | 2.7.7.8 | RSPO_c01367 | -
MNXR59150_i: ATP:polynucleotide adenylyltransferase | ATP + A 3'-phosphopolynucleotide <=> diphosphate(3-) + A 3'-phosphopolynucleotide | intracellular | 2.7.7.19, 2.7.7.48, 2.7.7.6 | RSPO_c00461 or RSPO_c00462 or RSPO_c00503 or RSPO_c01300 | -
MNXR59156_i: GTP:RNA guanylyltransferase (DNA-directed) | A 3'-phosphopolynucleotide + GTP <=> diphosphate(3-) + A 3'-phosphopolynucleotide | intracellular | 2.7.7.48, 2.7.7.6 | RSPO_c00461 or RSPO_c00462 or RSPO_c00503 or RSPO_c01300 | -
MNXR14582_i: Deoxyadenosine 5'-triphosphate:DNA deoxynucleotidyltransferase (DNA-directed) | diphosphate(3-) + DNA <=> dATP + DNA | intracellular | 2.7.7.7 | RSPO_c00002 or RSPO_c00758 or RSPO_c01037 or RSPO_c01200 or RSPO_c01227 or RSPO_c01518 or RSPO_c01817 or RSPO_c02177 | -
MNXR4645_i: 2'-Deoxyadenosine 5'-triphosphate:oxydized-thioredoxin 2'-oxidoreductase | thioredoxin + ATP <=> thioredoxin disulfide + H2O + dATP | intracellular | 1.17.4.2 | RSPO_m00489 | -
MNXR55765_i: ATP:dADP phosphotransferase | ATP + dADP <=> dATP + ADP | intracellular | 2.7.4.6 | RSPO_c02158 or RSPO_c00175 or RSPO_c02791 | -
MNXR59224_i: dATP:pyruvate 2-O-phosphotransferase | pyruvate + dATP <=> H(+) + dADP + phosphoenolpyruvate | intracellular | 2.7.1.40 | RSPO_c00175 or RSPO_c02791 or RSPO_c02158 | -
MNXR55886_i: 2'-Deoxyadenosine 5'-diphosphate:oxidized-thioredoxin 2'-oxidoreductase | thioredoxin + ADP <=> thioredoxin disulfide + H2O + dADP | intracellular | 1.17.4.1 | RSPO_c00703 or RSPO_c00704 | -
MNXR55198_i: ATP:dAMP phosphotransferase | dADP + ADP <=> ATP + dAMP | intracellular | 2.7.4.11, 2.7.4.3 | RSPO_c00917 | -
MNXR3879_i: 2'-Deoxyadenosine 5'-monophosphate phosphohydrolase | H2O + dAMP <=> 2'-deoxyadenosine + phosphate | intracellular | 3.1.3.5 | RSPO_c02165 | -
MNXR1405_i: ATP:deoxyadenosine 5'-phosphotransferase | H(+) + dAMP + ADP <=> ATP + 2'-deoxyadenosine | intracellular | 2.7.1.74, 2.7.1.76 | RSPO_c02165 | -
MNXR4647_i: 2'-Deoxyguanosine 5'-triphosphate:oxydized-thioredoxin 2'-oxidoreductase | thioredoxin + GTP <=> thioredoxin disulfide + H2O + dGTP(3-) | intracellular | 1.17.4.2 | RSPO_m00489 | -
MNXR55762_i: ATP:dGDP phosphotransferase | H(+) + ATP + dGDP <=> dGTP(3-) + ADP | intracellular | 2.7.4.6 | RSPO_c02158 or RSPO_c00175 or RSPO_c02791 | -
MNXR14583_i: Deoxyguanosine 5'-triphosphate:DNA deoxynucleotidyltransferase (DNA-directed) | diphosphate(3-) + DNA <=> dGTP(3-) + DNA | intracellular | 2.7.7.7 | RSPO_c00002 or RSPO_c00758 or RSPO_c01037 or RSPO_c01200 or RSPO_c01227 or RSPO_c01518 or RSPO_c01817 or RSPO_c02177 | -
MNXR59293_i: dGTP:pyruvate 2-O-phosphotransferase | pyruvate + dGTP(3-) <=> H(+) + dGDP + phosphoenolpyruvate | intracellular | 2.7.1.40 | RSPO_c00175 or RSPO_c02791 or RSPO_c02158 | -
MNXR54984_i: AMP:diphosphate phospho-D-ribosyltransferase | adenine + 5-phosphoribosyl diphosphate <=> diphosphate(3-) + AMP | intracellular | 2.4.2.7, 2.4.2.8 | RSPO_c02986 | -
MNXR55640_i: IMP:diphosphate phospho-D-ribosyltransferase | hypoxanthine + 5-phosphoribosyl diphosphate <=> diphosphate(3-) + IMP(2-) | intracellular | 2.4.2.8 | RSPO_c00696 | -
MNXR3100_i: IMP:NAD+ oxidoreductase | H(+) + NADH(2-) + 5'-xanthylate(2-) <=> IMP(2-) + H2O + NAD(+) | intracellular | 1.1.1.205 | RSPO_c01920 | -
MNXR3904_i: Inosine 5'-triphosphate pyrophosphohydrolase | H2O + ITP(3-) <=> H(+) + diphosphate(3-) + IMP(2-) | intracellular | 3.6.1.-, 3.6.1.19, 3.6.1.8 | RSPO_c01294 | -
MNXR3099_i: IMP 1,2-hydrolase (decyclizing) | IMP(2-) + H2O <=> 5-formamido-1-(5-phospho-D-ribosyl)imidazole-4-carboxamide(2-) | intracellular | 2.1.2.3, 3.5.4.10 | RSPO_c02886 | -
MNXR588_i: 10-Formyltetrahydrofolate:5'-phosphoribosyl-5-amino-4-imidazolecarboxamide formyltransferase | 10-formyltetrahydrofolate(2-) + 5-amino-1-(5-phospho-D-ribosyl)imidazole-4-carboxamide(2-) <=> 5-formamido-1-(5-phospho-D-ribosyl)imidazole-4-carboxamide(2-) + (6S)-5,6,7,8-tetrahydrofolate | intracellular | 2.1.2.3 | RSPO_c02886 or RSPO_c00992 | -
MNXR589_i: 5-formaminoimidazole-4-carboxamide-1-beta-D-ribofuranosyl 5'-monophosphate synthetase | ATP + 5-amino-1-(5-phospho-D-ribosyl)imidazole-4-carboxamide(2-) + formate <=> 5-formamido-1-(5-phospho-D-ribosyl)imidazole-4-carboxamide(2-) + ADP + phosphate | intracellular | 6.3.4.- | RSPO_c02886 | -
MNXR2551_i: 10-Formyltetrahydrofolate:5'-phosphoribosylglycinamide formyltransferase | H(+) + N(2)-formyl-N(1)-(5-phospho-D-ribosyl)glycinamide(2-) + (6S)-5,6,7,8-tetrahydrofolate <=> 10-formyltetrahydrofolate(2-) + N(1)-(5-phospho-D-ribosyl)glycinamide(1-) | intracellular | 2.1.2.2 | RSPO_c00992 or RSPO_c02886 | -
MNXR4421_i: 5-Phospho-D-ribosylamine:glycine ligase (ADP-forming) | H(+) + N(1)-(5-phospho-D-ribosyl)glycinamide(1-) + ADP + phosphate <=> glycine + ATP + 5-phosphonato-D-ribosylaminium(1-) | intracellular | 6.3.4.13 | RSPO_c01243 | -
MNXR56494_i: 5'-Inosinate phosphoribohydrolase | hypoxanthine + D-ribose 5-phosphate <=> IMP(2-) + H2O | intracellular | 3.2.2.12 | RSPO_c00696 | -
MNXR56050_i: XMP:pyrophosphate phosphoribosyltransferase | 9H-xanthine + 5-phosphoribosyl diphosphate <=> diphosphate(3-) + 5'-xanthylate(2-) | intracellular | 2.4.2.22, 2.4.2.8 | RSPO_c00696 | -
MNXR55611_i: GMP:diphosphate 5-phospho-alpha-D-ribosyltransferase | guanine + 5-phosphoribosyl diphosphate <=> diphosphate(3-) + GMP(3-) | intracellular | 2.4.2.22, 2.4.2.7, 2.4.2.8 | RSPO_c00696 or RSPO_c02986 | -
MNXR3882_i: Guanosine 5'-monophosphate phosphohydrolase | guanosine + phosphate <=> GMP(3-) + H2O | intracellular | 3.1.3.1, 3.1.3.2, 3.1.3.25, 3.1.3.31, 3.1.3.5, 3.1.3.6, 3.6.1.11 | RSPO_c02165 | -
MNXR3897_i: GTP diphosphohydrolase (diphosphate-forming) | H2O + GTP <=> H(+) + diphosphate(3-) + GMP(3-) | intracellular | 3.5.4.25, 3.6.1.19, 3.6.1.55, 3.6.1.8, 3.6.1.9 | RSPO_c01294 | -
MNXR4764_i: ATP:sulfate adenylyltransferase | H(+) + ATP + sulfate <=> diphosphate(3-) + adenosine 5'-phosphosulfate | intracellular | 2.7.7.4 | RSPO_c01029 or RSPO_c01030 | -
MNXR513_i: ATP:adenylylsulfate 3'-phosphotransferase | H(+) + 3'-phosphoadenosine-5'-phosphosulfate + ADP <=> adenosine 5'-phosphosulfate + ATP | intracellular | 2.7.1.25 | RSPO_m00166 | -
MNXR3896_i: XTP pyrophosphohydrolase | H(+) + diphosphate(3-) + 5'-xanthylate(2-) <=> XTP(3-) + H2O | intracellular | 3.6.1.-, 3.6.1.19 | RSPO_c01294 | -
MNXR55792_i: 2'-Deoxyinosine-5'-triphosphate pyrophosphohydrolase | dITP + H2O <=> H(+) + diphosphate(3-) + dIMP | intracellular | 3.6.1.-, 3.6.1.19 | RSPO_c01294 | -
MNXR54985_i: 1-(5'-Phosphoribosyl)-5-amino-4-imidazolecarboxamide:pyrophosphate phosphoribosyltransferase | 5-phosphoribosyl diphosphate + 5-amino-4-imidazolecarboxyamide <=> diphosphate(3-) + 5-amino-1-(5-phospho-D-ribosyl)imidazole-4-carboxamide(2-) | intracellular | 2.4.2.7 | RSPO_c02986 | -
MNXR515_i: 1-(5'-Phosphoribosyl)-5-amino-4-(N-succinocarboxamide)-imidazole AMP-lyase | (2S)-2-[5-amino-1-(5-O-phosphonato-beta-D-ribosyl)imidazole-4-carboxamido]succinate <=> 5-amino-1-(5-phospho-D-ribosyl)imidazole-4-carboxamide(2-) + fumarate(2-) | intracellular | 4.3.2.2 | RSPO_c00781 | -
MNXR3872_i: Xanthosine 5'-phosphate phosphohydrolase | H2O + 5'-xanthylate(2-) <=> xanthosine + phosphate | intracellular | 3.1.3.5 | RSPO_c02165 | -
MNXR3054_i: hypoxanthine:NAD+ oxidoreductase | H2O + hypoxanthine + NAD(+) <=> H(+) + NADH(2-) + 9H-xanthine | intracellular | 1.1.1.204, 1.17.1.4 | RSPO_c01337 or RSPO_c01338 | -
MNXR5348_i: xanthine:NAD+ oxidoreductase | H(+) + NADH(2-) + 7,9-dihydro-1H-purine-2,6,8(3H)-trione <=> 9H-xanthine + H2O + NAD(+) | intracellular | 1.1.1.204, 1.17.1.4 | RSPO_c01337 or RSPO_c01338 | -
MNXR2844_i: Guanine aminohydrolase | H(+) + H2O + guanine <=> NH4(+) + 9H-xanthine | intracellular | 3.5.4.3 | RSPO_c01334 | -
MNXR5297_i: Urea amidohydrolase | 2 H(+) + urea + H2O <=> CO(2) + 2 NH4(+) | intracellular | 3.5.1.5 | RSPO_c01400 or RSPO_c01402 or RSPO_c01403 | -
MNXR5248_i: (S)-ureidoglycolate amidohydrolase (decarboxylating) | 2 H(+) + H2O + (-)-ureidoglycolate <=> CO(2) + 2 NH4(+) + glyoxylate | intracellular | 3.5.3.19 | RSPO_c00189 | -
MNXR60197_i: 2-oxo-4-hydroxy-4-carboxy-5-ureidoimidazoline decarboxylase | H(+) + 5-hydroxy-2-oxo-4-ureido-2,5-dihydro-1H-imidazole-5-carboxylate <=> CO(2) + Allantoin | intracellular | 4.1.1.-, 4.1.1.n1 | RSPO_c01315 | -
MNXR5351_i: Hypoxanthine:oxygen oxidoreductase | H2O + hypoxanthine + dioxygen <=> 9H-xanthine + hydrogen peroxide | intracellular | 1.17.1.4, 1.17.3.2, 1.2.3.11 | RSPO_c01337 or RSPO_c01338 | -
MNXR5352_i: Xanthine:oxygen oxidoreductase | hydrogen peroxide + 7,9-dihydro-1H-purine-2,6,8(3H)-trione <=> 9H-xanthine + H2O + dioxygen | intracellular | 1.17.3.2 | RSPO_c01337 or RSPO_c01338 | -
MNXR55757_i: ATP:GDP phosphotransferase | H(+) + GTP + ADP <=> ATP + GDP(2-) | intracellular | 2.7.4.6, 2.7.4.8 | RSPO_c02158 or RSPO_c00175 or RSPO_c02791 | -
MNXR55861_i: ATP:D-ribose-5-phosphate diphosphotransferase | H(+) + AMP + 5-phosphoribosyl diphosphate <=> ATP + D-ribose 5-phosphate | intracellular | 2.7.6.1 | RSPO_c03010 | -
MNXR55844_i: D-Ribose 1,5-phosphomutase | alpha-D-ribose 1-phosphate(2-) <=> D-ribose 5-phosphate | intracellular | 5.4.2.2, 5.4.2.7 | RSPO_c02678 | -
MNXR55044_i: AMP phosphoribohydrolase | adenine + D-ribose 5-phosphate <=> AMP + H2O | intracellular | 3.2.2.4 | RSPO_m00199 | -
MNXR54983_i: ADP-ribose ribophosphohydrolase | H2O + ADP-D-ribose <=> 2 H(+) + AMP + D-ribose 5-phosphate | intracellular | 3.6.1.-, 3.6.1.13, 3.6.1.21, 3.6.1.53 | RSPO_c01387 | -
MNXR4425_i: 1-(5-Phosphoribosyl)-5-amino-4-carboxyimidazole:L-aspartate ligase (ADP-forming) | H(+) + (2S)-2-[5-amino-1-(5-O-phosphonato-beta-D-ribosyl)imidazole-4-carboxamido]succinate + ADP + phosphate <=> ATP + L-aspartate(1-) + 5-amino-1-(5-phosphonato-D-ribosyl)imidazole-4-carboxylate | intracellular | 6.3.2.6 | RSPO_c02789 | -
MNXR591_i: 5-carboxyamino-1-(5-phospho-D-ribosyl)imidazole carboxymutase | 5-amino-1-(5-phosphonato-D-ribosyl)imidazole-4-carboxylate <=> 5-carboxylatoamino-1-(5-O-phosphonato-D-ribosyl)imidazole(3-) | intracellular | 5.4.99.18 | RSPO_c02788 | -
MNXR883_i: ATP:ADP phosphatransferase | ATP + ADP <=> ATP + ADP | intracellular | 2.4.2.12, 2.7.4.6, 3.6.4.10 | RSPO_c02158 or RSPO_c00175 or RSPO_c02791 | -
MNXR479_i: ATP:AMP phosphotransferase | AMP + ATP <=> 2 ADP | intracellular | 2.7.4.3 | RSPO_c00917 | -
MNXR486_i: ATP:adenosine 5'-phosphotransferase | H(+) + AMP + ADP <=> adenosine + ATP | intracellular | 2.7.1.20, 2.7.1.74 | RSPO_c00717 or RSPO_c02165 | -
MNXR3880_i: Adenosine 5'-monophosphate phosphohydrolase | adenosine + phosphate <=> AMP + H2O | intracellular | 3.1.3.1, 3.1.3.2, 3.1.3.31, 3.1.3.5, 3.1.3.6, 3.6.1.11, 3.6.1.5, 3.6.1.9 | RSPO_c02165 or RSPO_c00717 | -
MNXR55766_i: ATP:IDP phosphotransferase | H(+) + ATP + IDP <=> ITP(3-) + ADP | intracellular | 2.7.4.6 | RSPO_c02158 | -
MNXR665_i: Allantoate amidinohydrolase | H2O + allantoate <=> urea + (-)-ureidoglycolate | intracellular | 3.5.3.4 | RSPO_c00188 | -
MNXR8375_i: 5-hydroxyisourate amidohydrolase | H(+) + 5-hydroxy-2-oxo-4-ureido-2,5-dihydro-1H-imidazole-5-carboxylate <=> 5-hydroxyisouric acid + H2O | intracellular | 3.5.2.17 | RSPO_c01320 | -
MNXR55609_i: guanosine 3'-diphosphate 5'-triphosphate 5'-phosphohydrolase | 2 H(+) + guanosine 3',5'-bis(diphosphate) + phosphate <=> H(+) + guanosine 3'-diphosphate 5'-triphosphate + H2O | intracellular | 3.6.1.11, 3.6.1.40 | RSPO_c01587 | -
MNXR55610_i: ATP:GTP 3'-diphosphotransferase | H(+) + AMP + guanosine 3'-diphosphate 5'-triphosphate <=> ATP + GTP | intracellular | 2.7.6.5 | RSPO_c01301 or RSPO_c01649 | -
MNXR734_i: P1,P4-bis(5'-adenosyl)-tetraphosphate nucleotidebisphosphohydrolase | 2 H(+) + 2 ADP <=> P(1),P(4)-bis(5'-adenosyl) tetraphosphate(4-) + H2O | intracellular | 3.6.1.41 | RSPO_c02689 | -
MNXR37_i: 2',3'-Cyclic GMP 3'-nucleotidohydrolase | H2O + 2',3'-cyclic GMP <=> H(+) + 3'-GMP | intracellular | 3.1.4.16 | RSPO_c00077 | -
MNXR36_i: 2',3'-Cyclic AMP 3'-nucleotidohydrolase | H2O + 2',3'-cyclic AMP <=> H(+) + 3'-AMP | intracellular | 3.1.4.16 | RSPO_c00077 | -
MNXR55758_i: ATP:dIDP phosphotransferase | dIDP + ATP <=> dITP + ADP | intracellular | 2.7.4.6 | RSPO_c02158 | -

Genes: RSPO_c00175, RSPO_c02791, RSPO_c02158, RSPO_c01928, RSPO_c03010, RSPO_c02678, RSPO_c00703, RSPO_c00704, RSPO_c01464, RSPO_c01243, RSPO_c00992, RSPO_c02886, RSPO_c00879, RSPO_c00781, RSPO_c02789, RSPO_c01367, RSPO_c00461, RSPO_c00462, RSPO_c00503, RSPO_c01300, RSPO_m00489, RSPO_c00002, RSPO_c00758, RSPO_c01037, RSPO_c01200, RSPO_c01227, RSPO_c01518, RSPO_c01817, RSPO_c02177, RSPO_c00917, RSPO_c02142, RSPO_c02165, RSPO_c00717, RSPO_c02986, RSPO_c01335, RSPO_m00199, RSPO_c01920, RSPO_c01918, RSPO_c02213, RSPO_c00696, RSPO_c01299, RSPO_c01334, RSPO_c00188, RSPO_c01400, RSPO_c01402, RSPO_c01403, RSPO_c00189, RSPO_c01320, RSPO_c01587, RSPO_c01301, RSPO_c01649, RSPO_c02689, RSPO_c01029, RSPO_c01030, RSPO_m00166, RSPO_c01337, RSPO_c01338, RSPO_c01760, RSPO_c01294, RSPO_c00077, RSPO_c00531, RSPO_c01387, RSPO_c02787, RSPO_c02788, RSPO_c01315